Pathway: Nitrogen metabolism - Arthrobacter sp. YC-RL1
KEGG pathway ary00910
Organism: Arthrobacter sp. YC-RL1 (Prokaryotes > Bacteria > Actinomycetota > Arthrobacter)
Derived from the reference map by orthology, which does not show that the pathway is active here.
Class: Metabolism > Energy metabolism

The biological process of the nitrogen cycle is a complex interplay among many microorganisms catalyzing different reactions, where nitrogen is found in various oxidation states ranging from +5 in nitrate to -3 in ammonia. The core nitrogen cycle involves four reduction pathways and two oxidation pathways. Nitrogen fixation is the process of reducing atmospheric molecular nitrogen to ammonia, a biologically useful reduced form incorporated into amino acids and other vital compounds. The ability of fixing atmospheric nitrogen by the nitrogenase enzyme complex is present in restricted prokaryotes (diazotrophs). The other reduction pathways are assimilatory nitrate reduction and dissimilatory nitrate reduction both for conversion to ammonia, and denitrification. Denitrification is a respiration in which nitrate or nitrite is reduced as a terminal electron acceptor under low oxygen or anoxic conditions, producing gaseous nitrogen compounds (N2, NO and N2O) to the atmosphere. The two oxidation pathways are nitrification and anaerobic ammonium oxidation (anammox). Nitrification is the oxidation of ammonia (NH3) with oxygen into nitrite followed by the oxidation of nitrite into nitrate. The first step is performed by ammonia-oxidizing microorganisms (e.g., Nitrosomonas and Nitrosococcus) and the second step by nitrite-oxidizing microorganisms (e.g., Nitrobacter). Anammox is a biochemical process of oxidizing ammonium (NH4+) into dinitrogen gas (N2) using nitrite as an electron acceptor. It occurs in the anammoxosome, a membrane bound compartment inside the cytoplasm, of anammox bacteria (e.g., Planctomycetes).

## Dissimilatory nitrate reduction, nitrate => ammonia (module M00530, complete in this genome)
Step 1: Nitrate => Nitrite. Nitrite + Acceptor + H2O <=> Nitrate + Reduced acceptor (R00798, EC 1.7.99.-). Catalysed by assimilatory nitrate reductase electron transfer subunit: ATC04_03195; nitrate reductase / nitrite oxidoreductase, alpha subunit: ATC04_15900; nitrate reductase / nitrite oxidoreductase, beta subunit: narY (ATC04_15905); assimilatory nitrate reductase catalytic subunit: ATC04_03200; nitrate reductase gamma subunit: ATC04_15915. Alternatively: Nitrate + Hydroquinone <=> Nitrite + Quinone + H2O (R09497, EC 1.7.5.1). Catalysed by nitrate reductase / nitrite oxidoreductase, alpha subunit: ATC04_15900; nitrate reductase / nitrite oxidoreductase, beta subunit: narY; nitrate reductase gamma subunit: ATC04_15915.
Step 2: Nitrite => Ammonia. Ammonia + 3 NAD+ + 2 H2O <=> Nitrite + 3 NADH + 3 H+ (R00787, EC 1.7.1.15). Catalysed by nitrite reductase (NADH) large subunit: ATC04_03185; nitrite reductase (NADH) small subunit: ATC04_03190.

## Denitrification, nitrate => nitrogen (module M00529, partly present)
Step 1: Nitrate <=> Nitrite. Reaction R00798 (ATC04_03195, ATC04_15900, narY, ATC04_03200, ATC04_15915), as in step 1 of module M00530.
Step 2: Nitrite => Nitric oxide. Nitric oxide + H2O + Ferricytochrome c <=> Nitrite + Ferrocytochrome c + H+ (R00783, EC 1.7.2.1). Catalysed by nitrite reductase (NO-forming): ATC04_07150. Alternatively: Nitric oxide + H2O + Oxidized azurin <=> Nitrite + Reduced azurin + H+ (R00785, EC 1.7.2.1). Catalysed by nitrite reductase (NO-forming): ATC04_07150.
Step 3: Nitric oxide => Nitrous oxide. Reaction R00294. No gene is listed for this step.
Step 4: Nitrous oxide => Nitrogen. Reaction R02804. No gene is listed for this step.

## Further reactions
  Ammonia => L-Glutamine. ATP + L-Glutamate + Ammonia <=> ADP + Orthophosphate + L-Glutamine (R00253, EC 6.3.1.2). Catalysed by glutamine synthetase: ATC04_07425, ATC04_07450.
  L-Glutamate <=> Ammonia. L-Glutamate + NAD+ + H2O <=> 2-Oxoglutarate + Ammonia + NADH + H+ (R00243, EC 1.4.1.2). Catalysed by glutamate dehydrogenase: ATC04_07265.
  L-Glutamate <=> Ammonia. L-Glutamate + NADP+ + H2O <=> 2-Oxoglutarate + Ammonia + NADPH + H+ (R00248, EC 1.4.1.13, 1.4.1.4). Catalysed by glutamate dehydrogenase (NADP+): ATC04_05255; glutamate synthase (NADPH) large chain: ATC04_07940; glutamate synthase (NADPH) small chain: gltD (ATC04_07945).
  L-Glutamine => L-Glutamate. 2 L-Glutamate + NADP+ <=> L-Glutamine + 2-Oxoglutarate + NADPH + H+ (R00114, EC 1.4.1.13). Catalysed by glutamate synthase (NADPH) large chain: ATC04_07940; glutamate synthase (NADPH) small chain: gltD.
  CO2 => HCO3-. HCO3- + H+ <=> CO2 + H2O (R10092, EC 4.2.1.1). Catalysed by carbonic anhydrase: ATC04_14245.
  2-Nitropropane => Nitrite. Ethylnitronate + Oxygen + Reduced FMN <=> Acetaldehyde + Nitrite + FMN + H2O (R00025, EC 1.13.12.16). Catalysed by nitronate monooxygenase: ATC04_00195.

## Other genes on the map
  ATC04_03205: nitrate transporter [K02575]
  ATC04_15895: MFS transporter [K02575]

## Compounds on the reference map, across all species
Oxygen; CO2; Ammonia; L-Glutamate; Formate; L-Glutamine; Nitrite; Carbamoyl phosphate; Hydroxylamine; Nitrate; HCO3-; Formamide; Nitric oxide; Nitrogen; Nitrile; Nitrous oxide; Cyanate; Carbamate; Hydrazine; Nitroalkane

## Modules complete in this genome
  Dissimilatory nitrate reduction, nitrate => ammonia (M00530)

## Related pathways
  Arginine biosynthesis; Alanine, aspartate and glutamate metabolism; Cyanoamino acid metabolism; Glyoxylate and dicarboxylate metabolism; Methane metabolism; Other carbon fixation pathways
